Cardiolipin Biosynthesis CL(18:2(9Z,12Z)/22:5(4Z,7Z,10Z,13Z,16Z)/22:6(4Z,7Z,10Z,13Z,16Z,19Z)/18:4(6Z,9Z,12Z,15Z)) (SMP0218656)

Organism: Homo sapiens
Category: Metabolite Pathway / Metabolic

Description:
Cardiolipin (CL) is an important component of the inner mitochondrial membrane where it constitutes about 20% of the total lipid composition. It is essential for the optimal function of numerous enzymes that are involved in mitochondrial energy metabolism (Wikipedia). Cardiolipin biosynthesis occurs mainly in the mitochondria, but there also exists an alternative synthesis route for CDP-diacylglycerol that takes place in the endoplasmic reticulum. This second route may supplement this pathway. All membrane-localized enzymes are coloured dark green in the image. First, dihydroxyacetone phosphate (or glycerone phosphate) from glycolysis is used by the cytosolic enzyme glycerol-3-phosphate dehydrogenase [NAD(+)] to synthesize sn-glycerol 3-phosphate. Second, the mitochondrial outer membrane enzyme glycerol-3-phosphate acyltransferase esterifies an acyl-group to the sn-1 position of sn-glycerol 3-phosphate to form 1-acyl-sn-glycerol 3-phosphate (lysophosphatidic acid or LPA). Third, the enzyme 1-acyl-sn-glycerol-3-phosphate acyltransferase converts LPA into phosphatidic acid (PA or 1,2-diacyl-sn-glycerol 3-phosphate) by esterifying an acyl-group to the sn-2 position of the glycerol backbone. PA is then transferred to the inner mitochondrial membrane to continue cardiolipin synthesis. Fourth, magnesium-dependent phosphatidate cytidylyltransferase catalyzes the conversion of PA into CDP-diacylglycerol. Fifth, CDP-diacylglycerol--glycerol-3-phosphate 3-phosphatidyltransferase synthesizes phosphatidylglycerophosphate (PGP). Sixth, phosphatidylglycerophosphatase and protein-tyrosine phosphatase dephosphorylates PGP to form phosphatidylglycerol (PG). Last, cardiolipin synthase catalyzes the synthesis of cardiolipin by transferring a phosphatidyl group from a second CDP-diacylglycerol to PG. It requires a divalent metal cation cofactor.

References:
PMID 16678169, PMID 21173190, PMID 22409430, PMID 18238778, PMID 16460752, PMID 24549054, PMID 7772607, PMID 14702039, PMID 17974005